agita_genomic (mishakula-group/Dechloromonas_agitata_GSM): 4,5-dichlorocatechol degradation
Organism: an organism or community that the file does not name
4 reactions and 1 gene.

1. 4-Carboxymethylenebut-2-en-4-olide lactonohydrolase, EC 3.1.1.45
   H2O-c0 + 4-Carboxymethylenebut-2-en-4-olide → H+-c0 + Maleylacetate  (cytosol)
   Genes: NZ_KI912532_1_667657_666794

2. 5-fluoromuconolactone lactonohydrolase, EC 3.1.1.45
   H2O-c0 + 5-Fluoromuconolactone ⇌ 2 H+-c0 + Maleylacetate + F-  (cytosol)
   Genes: NZ_KI912532_1_667657_666794

3. 4-fluoromuconolactone lactonohydrolase, EC 3.1.1.45
   H2O-c0 + 4-Fluoromuconolactone ⇌ 2 H+-c0 + Maleylacetate + F-  (cytosol)
   Genes: NZ_KI912532_1_667657_666794

4. 4-carboxymethylenebut-2-en-4-olide lactonohydrolase, EC 3.1.1.45
   H2O-c0 + trans-4-Carboxymethylenebut-2-en-4-olide → H+-c0 + Maleylacetate  (cytosol)
   Genes: NZ_KI912532_1_667657_666794